Bl_obeum_A2162 (cumbof/muODE): PWY-8427
Organism: an organism or community that the file does not name
44 reactions and 3 genes.

1. (3R)-3-Hydroxybutanoyl-[acyl-carrier-protein] hydro-lyase, EC 4.2.1.59
   (R)-3-Hydroxybutanoyl-[acyl-carrier protein] -> H2O + But-2-enoyl-[acyl-carrier protein]  (cytosol)
   KEGG R04428; MetaNetX MNXR94886

2. 3-hydroxyacyl-[acyl-carrier-protein] dehydratase (n-C4:0), EC 4.2.1.59
   (R)-3-Hydroxyacyl-[acyl-carrier protein] <-> H2O + But-2-enoyl-[acyl-carrier protein]  (cytosol)

3. (3R)-3-Hydroxybutanoyl-[acyl-carrier-protein] hydro-lyase, EC 2.3.1.85, 2.3.1.86
   D-3-Hydroxyhexanoyl-[acp] <-> H2O + (2E)-Hexenoyl-[acp]  (cytosol)
   Genes: NZ_DS483517_1_387 or NZ_DS483518_1_172
   KEGG R04954; MetaNetX MNXR94887

4. (3R)-3-Hydroxypalmitoyl-[acyl-carrier-protein] hydro-lyase, EC 2.3.1.85, 2.3.1.86
   R-3-hydroxypalmitoyl-acyl-carrierprotein- <-> H2O + (2E)-Hexadecenoyl-[acp]  (cytosol)
   Genes: NZ_DS483517_1_387 or NZ_DS483518_1_172
   KEGG R04544; MetaNetX MNXR94881

5. (3R)-3-Hydroxybutanoyl-[acyl-carrier-protein] hydro-lyase, EC 2.3.1.85, 2.3.1.86
   (R)-3-Hydroxyoctanoyl-[acyl-carrier protein] -> H2O + (2E)-Octenoyl-[acp]  (cytosol)
   Genes: NZ_DS483517_1_387 or NZ_DS483518_1_172
   KEGG R04537; MetaNetX MNXR94888

6. (3R)-3-Hydroxypalmitoyl-[acyl-carrier-protein] hydro-lyase, EC 2.3.1.85, 2.3.1.86
   HMA <-> H2O + (2E)-Tetradecenoyl-[acp]  (cytosol)
   Genes: NZ_DS483517_1_387 or NZ_DS483518_1_172
   KEGG R04568; MetaNetX MNXR94879

7. (3R)-3-Hydroxypalmitoyl-[acyl-carrier-protein]:NADP+ oxidoreductase, EC 1.1.1.100
   NADP + R-3-hydroxypalmitoyl-acyl-carrierprotein- <-> H+ + NADPH + 3-oxohexadecanoyl-acp  (cytosol)
   Genes: NZ_DS483517_1_323 or NZ_DS483517_1_387 or NZ_DS483518_1_172
   KEGG R04543; MetaNetX MNXR94946

8. (3R)-3-Hydroxyhexanoyl-[acyl-carrier-protein]:NADP+ oxidoreductase, EC 1.1.1.100
   NADP + D-3-Hydroxyhexanoyl-[acp] <-> H+ + NADPH + 3-Oxohexanoyl-[acp]  (cytosol)
   Genes: NZ_DS483517_1_323 or NZ_DS483517_1_387 or NZ_DS483518_1_172
   KEGG R04953; MetaNetX MNXR94952

9. (3R)-3-Hydroxydecanoyl-[acyl-carrier-protein]:NADP+ oxidoreductase, EC 1.1.1.100
   H+ + NADPH + 3-oxodecanoyl-acp -> NADP + (R)-3-Hydroxydecanoyl-[acyl-carrier protein]  (cytosol)
   Genes: NZ_DS483517_1_323 or NZ_DS483517_1_387 or NZ_DS483518_1_172
   KEGG R04534; MetaNetX MNXR94941

10. (3R)-3-Hydroxybutanoyl-[acyl-carrier-protein] hydro-lyase, EC 2.3.1.85, 2.3.1.86
   (R)-3-Hydroxydecanoyl-[acyl-carrier protein] <-> H2O + (2E)-Decenoyl-[acp]  (cytosol)
   Genes: NZ_DS483517_1_387 or NZ_DS483518_1_172
   KEGG R04535; MetaNetX MNXR94876

11. (3R)-3-Hydroxybutanoyl-[acyl-carrier protein]:NADP+ oxidoreductase, EC 1.1.1.100
   NADP + (R)-3-Hydroxybutanoyl-[acyl-carrier protein] <-> H+ + NADPH + Acetoacetyl-ACP  (cytosol)
   Genes: NZ_DS483517_1_323 or NZ_DS483517_1_387 or NZ_DS483518_1_172
   KEGG R04533; MetaNetX MNXR94951

12. (3R)-3-Hydroxydodecanoyl-[acyl-carrier-protein]:NADP+ oxidoreductase, EC 1.1.1.100
   NADP + D-3-Hydroxydodecanoyl-[acp] <-> H+ + NADPH + 3-oxododecanoyl-acp  (cytosol)
   Genes: NZ_DS483517_1_323 or NZ_DS483517_1_387 or NZ_DS483518_1_172
   KEGG R04964; MetaNetX MNXR94942

13. (3R)-3-Hydroxyoctanoyl-[acyl-carrier-protein]:NADP+ oxidoreductase, EC 1.1.1.100
   NADP + (R)-3-Hydroxyoctanoyl-[acyl-carrier protein] <-> H+ + NADPH + 3-oxooctanoyl-acp  (cytosol)
   Genes: NZ_DS483517_1_323 or NZ_DS483517_1_387 or NZ_DS483518_1_172
   KEGG R04536; MetaNetX MNXR94953

14. (3R)-3-Hydroxytetradecanoyl-[acyl-carrier-protein]:NADP+ oxidoreductase, EC 1.1.1.100
   NADP + HMA <-> H+ + NADPH + 3-oxotetradecanoyl-acp  (cytosol)
   Genes: NZ_DS483517_1_323 or NZ_DS483517_1_387 or NZ_DS483518_1_172
   KEGG R04566; MetaNetX MNXR94944

15. 4-methyl-3-oxo-hexanoyl-ACP:NADP+ oxidoreductase, EC 1.1.1.100
   H+ + NADPH + 4-methyl-3-oxo-hexanoyl-ACP <-> NADP + 4-methyl-3-hydroxy-hexanoyl-ACP  (cytosol)
   Genes: NZ_DS483517_1_323 or NZ_DS483517_1_387

16. 6-methyl-3-oxo-octanoyl-ACP:NADP+ oxidoreductase, EC 1.1.1.100
   H+ + NADPH + 6-methyl-3-oxo-octanoyl-ACP <-> NADP + 6-methyl-3-hydroxy-octanoyl-ACP  (cytosol)
   Genes: NZ_DS483517_1_323 or NZ_DS483517_1_387

17. 8-methyl-3-oxo-decanoyl-ACP:NADP+ oxidoreductase, EC 1.1.1.100
   H+ + NADPH + 8-methyl-3-oxo-decanoyl-ACP <-> NADP + 8-methyl-3-hydroxy-decanoyl-ACP  (cytosol)
   Genes: NZ_DS483517_1_323 or NZ_DS483517_1_387

18. 10-methyl-3-oxo-dodecanoyl-ACP:NADP+ oxidoreductase, EC 1.1.1.100
   H+ + NADPH + 10-methyl-3-oxo-dodecanoyl-ACP <-> NADP + 10-methyl-3-hydroxy-dodecanoyl-ACP  (cytosol)
   Genes: NZ_DS483517_1_323 or NZ_DS483517_1_387

19. 12-methyl-3-oxo-tetra-decanoyl-ACP:NADP+ oxidoreductase, EC 1.1.1.100
   H+ + NADPH + 12-methyl-3-oxo-tetra-decanoyl-ACP <-> NADP + 12-methyl-3-hydroxy-tetra-decanoyl-ACP  (cytosol)
   Genes: NZ_DS483517_1_323 or NZ_DS483517_1_387

20. 14-methyl-3-oxo-hexa-decanoyl-ACP:NADP+ oxidoreductase, EC 1.1.1.100
   H+ + NADPH + 14-methyl-3-oxo-hexa-decanoyl-ACP <-> NADP + 14-methyl-3-hydroxy-hexa-decanoyl-ACP  (cytosol)
   Genes: NZ_DS483517_1_323 or NZ_DS483517_1_387

21. 5-methyl-3-oxo-hexanoyl-ACP:NADP+ oxidoreductase, EC 1.1.1.100
   H+ + NADPH + 5-methyl-3-oxo-hexanoyl-ACP <-> NADP + 5-methyl-3-hydroxy-hexanoyl-ACP  (cytosol)
   Genes: NZ_DS483517_1_323 or NZ_DS483517_1_387

22. 7-methyl-3-oxo-octanoyl-ACP:NADP+ oxidoreductase, EC 1.1.1.100
   H+ + NADPH + 7-methyl-3-oxo-octanoyl-ACP <-> NADP + 7-methyl-3-hydroxy-octanoyl-ACP  (cytosol)
   Genes: NZ_DS483517_1_323 or NZ_DS483517_1_387

23. 9-methyl-3-oxo-decanoyl-ACP:NADP+ oxidoreductase, EC 1.1.1.100
   H+ + NADPH + 9-methyl-3-oxo-decanoyl-ACP <-> NADP + 9-methyl-3-hydroxy-decanoyl-ACP  (cytosol)
   Genes: NZ_DS483517_1_323 or NZ_DS483517_1_387

24. 11-methyl-3-oxo-dodecanoyl-ACP:NADP+ oxidoreductase, EC 1.1.1.100
   H+ + NADPH + 11-methyl-3-oxo-dodecanoyl-ACP <-> NADP + 11-methyl-3-hydroxy-dodecanoyl-ACP  (cytosol)
   Genes: NZ_DS483517_1_323 or NZ_DS483517_1_387

25. 13-methyl-3-oxo-tetra-decanoyl-ACP:NADP+ oxidoreductase, EC 1.1.1.100
   H+ + NADPH + 13-methyl-3-oxo-tetra-decanoyl-ACP <-> NADP + 13-methyl-3-hydroxy-tetra-decanoyl-ACP  (cytosol)
   Genes: NZ_DS483517_1_323 or NZ_DS483517_1_387

26. 15-methyl-3-oxo-hexa-decanoyl-ACP:NADP+ oxidoreductase, EC 1.1.1.100
   H+ + NADPH + 15-methyl-3-oxo-hexa-decanoyl-ACP <-> NADP + 15-methyl-3-hydroxy-hexa-decanoyl-ACP  (cytosol)
   Genes: NZ_DS483517_1_323 or NZ_DS483517_1_387

27. 4-methyl-3-oxo-pentanoyl-ACP:NADP+ oxidoreductase, EC 1.1.1.100
   H+ + NADPH + 4-methyl-3-oxo-pentanoyl-ACP <-> NADP + 4-methyl-3-hydroxy-pentanoyl-ACP  (cytosol)
   Genes: NZ_DS483517_1_323 or NZ_DS483517_1_387

28. 6-methyl-3-oxo-heptanoyl-ACP:NADP+ oxidoreductase, EC 1.1.1.100
   H+ + NADPH + 6-methyl-3-oxo-heptanoyl-ACP <-> NADP + 6-methyl-3-hydroxy-heptanoyl-ACP  (cytosol)
   Genes: NZ_DS483517_1_323 or NZ_DS483517_1_387

29. 8-methyl-3-oxo-nonanoyl-ACP:NADP+ oxidoreductase, EC 1.1.1.100
   H+ + NADPH + 8-methyl-3-oxo-nonanoyl-ACP <-> NADP + 8-methyl-3-hydroxy-nonanoyl-ACP  (cytosol)
   Genes: NZ_DS483517_1_323 or NZ_DS483517_1_387

30. 10-methyl-3-oxo-undecanoyl-ACP:NADP+ oxidoreductase, EC 1.1.1.100
   H+ + NADPH + 10-methyl-3-oxo-undecanoyl-ACP <-> NADP + 10-methyl-3-hydroxy-undecanoyl-ACP  (cytosol)
   Genes: NZ_DS483517_1_323 or NZ_DS483517_1_387

31. 12-methyl-3-oxo-tridecanoyl-ACP:NADP+ oxidoreductase, EC 1.1.1.100
   H+ + NADPH + 12-methyl-3-oxo-tridecanoyl-ACP <-> NADP + 12-methyl-3-hydroxy-tridecanoyl-ACP  (cytosol)
   Genes: NZ_DS483517_1_323 or NZ_DS483517_1_387

32. 14-methyl-3-oxo-pentadecanoyl-ACP:NADP+ oxidoreductase, EC 1.1.1.100
   H+ + NADPH + 14-methyl-3-oxo-pentadecanoyl-ACP <-> NADP + 14-methyl-3-hydroxy-pentadecanoyl-ACP  (cytosol)
   Genes: NZ_DS483517_1_323 or NZ_DS483517_1_387

33. 3-Hydroxyoctodecanoyl-ACP:NADP+ oxidoreductase, EC 1.1.1.100
   H+ + NADPH + 3-Oxooctodecanoyl-ACP <-> NADP + 3-Hydroxyoctodecanoyl-ACP  (cytosol)
   Genes: NZ_DS483517_1_323 or NZ_DS483517_1_387

34. (3R)-3-Hydroxypalmitoyl-[acyl-carrier protein] hydro-lyase, EC 4.2.1.59
   R-3-hydroxypalmitoyl-acyl-carrierprotein- <-> H2O + 2-Hexadecenoyl-[acyl-carrier protein]  (cytosol)

35. 3-oxoacyl-[acyl-carrier-protein] reductase (n-C12:1), EC 1.1.1.100
   H+ + NADPH + 3-oxo-cis-dodec-5-enoyl-[acyl-carrier protein] <-> NADP + (R)-3-hydroxy-cis-dodec-5-enoyl-[acyl-carrier protein]  (cytosol)
   Genes: NZ_DS483517_1_323 or NZ_DS483517_1_387

36. 3-hydroxyacyl-[acyl-carrier-protein] dehydratase (n-C12:1), EC 4.2.1.59
   (R)-3-hydroxy-cis-dodec-5-enoyl-[acyl-carrier protein] -> H2O + trans-3-cis-5-dodecenoyl-[acyl-carrier protein]  (cytosol)

37. 3-oxoacyl-[acyl-carrier-protein] reductase (n-C14:1), EC 1.1.1.100
   H+ + NADPH + 3-oxo-cis-myristol-7-eoyl-[acyl-carrier protein] <-> NADP + (R)-3-hydroxy-cis-myristol-7-eoyl-[acyl-carrier protein]  (cytosol)
   Genes: NZ_DS483517_1_323 or NZ_DS483517_1_387

38. 3-hydroxyacyl-[acyl-carrier-protein] dehydratase (n-C14:1), EC 4.2.1.59
   (R)-3-hydroxy-cis-myristol-7-eoyl-[acyl-carrier protein] -> H2O + trans-3-cis-7-myristoleoyl-[acyl-carrier protein]  (cytosol)

39. 3-oxoacyl-[acyl-carrier-protein] reductase (n-C16:1), EC 1.1.1.100
   H+ + NADPH + 3-oxo-cis-palm-9-eoyl-[acyl-carrier protein] <-> NADP + (R)-3-hydroxy-cis-palm-9-eoyl-[acyl-carrier protein]  (cytosol)
   Genes: NZ_DS483517_1_323 or NZ_DS483517_1_387

40. 3-hydroxyacyl-[acyl-carrier-protein] dehydratase (n-C16:1), EC 4.2.1.59
   (R)-3-hydroxy-cis-palm-9-eoyl-[acyl-carrier protein] -> H2O + trans-3-cis-9-palmitoleoyl-[acyl-carrier protein]  (cytosol)

41. 3-oxoacyl-[acyl-carrier-protein] reductase (n-C18:0), EC 1.1.1.100
   H+ + NADPH + 3-Oxooctadecanoyl-[acyl-carrier protein] <-> NADP + R-3-Hydroxyoctadecanoyl-acyl-carrierprotein-  (cytosol)
   Genes: NZ_DS483517_1_323 or NZ_DS483517_1_387

42. 3-hydroxyacyl-[acyl-carrier-protein] dehydratase (n-C18:0), EC 4.2.1.59
   R-3-Hydroxyoctadecanoyl-acyl-carrierprotein- -> H2O + trans-octadec-2-enoyl-[acyl-carrier protein]  (cytosol)
   KEGG R07764; MetaNetX MNXR94883

43. 3-oxoacyl-[acyl-carrier-protein] reductase (n-C18:1), EC 1.1.1.100
   H+ + NADPH + 3-oxo-cis-vacc-11-enoyl-[acyl-carrier protein] <-> NADP + (R)-3-hydroxy-cis-vacc-11-enoyl-[acyl-carrier protein]  (cytosol)
   Genes: NZ_DS483517_1_323 or NZ_DS483517_1_387

44. 3-hydroxyacyl-[acyl-carrier-protein] dehydratase (n-C18:1), EC 4.2.1.59
   (R)-3-hydroxy-cis-vacc-11-enoyl-[acyl-carrier protein] -> H2O + trans-3-cis-11-vacceoyl-[acyl-carrier protein]  (cytosol)

Genes: NZ_DS483517_1_387, NZ_DS483518_1_172, NZ_DS483517_1_323